Cardiolipin Biosynthesis CL(a-13:0/i-13:0/a-13:0/i-14:0) (SMP0045605, PW046511)

Organism: Homo sapiens
Category: Disease

Steps:
1. NADH + Dihydroxyacetone phosphate + Hydrogen Ion => NAD + Glycerol 3-phosphate; enzyme: Glycerol-3-phosphate dehydrogenase [NAD(+)], cytoplasmic (GPD1)
2. Anteisotridecanoyl-CoA + Glycerol 3-phosphate => Coenzyme A + LPA(a-13:0/0:0); enzyme: Glycerol-3-phosphate acyltransferase 1, mitochondrial (GPAM)
3. LPA(a-13:0/0:0) + Isotridecanoyl-CoA => Coenzyme A + PA(a-13:0/i-13:0); enzyme: 1-acyl-sn-glycerol-3-phosphate acyltransferase epsilon (AGPAT5)
4. Cytidine triphosphate + PA(a-13:0/i-13:0) => CDP-DG(a-13:0/i-13:0) + Pyrophosphate; enzyme: Phosphatidate cytidylyltransferase 2 (CDS2); EC 2.7.7.41
5. CDP-DG(a-13:0/i-13:0) + Glycerol 3-phosphate => Cytidine monophosphate + PGP(a-13:0/i-13:0); enzyme: CDP-diacylglycerol--glycerol-3-phosphate 3-phosphatidyltransferase, mitochondrial (PGS1); EC 2.7.8.5
6. PGP(a-13:0/i-13:0) + Water => PG(a-13:0/i-13:0) + Phosphate; enzyme: Phosphatidylglycerophosphatase and protein-tyrosine phosphatase 1 (PTPMT1)
7. CDP-DG(a-13:0/i-14:0) + PG(a-13:0/i-13:0) => Cytidine monophosphate + CL(a-13:0/i-13:0/a-13:0/i-14:0); enzyme: Cardiolipin synthase (CRLS1)

Linked pathways:
Glycolysis via Dihydroxyacetone phosphate

Proteins:
Phosphatidate cytidylyltransferase 2 (CDS2, O95674); Cardiolipin synthase (CRLS1, Q9UJA2); CDP-diacylglycerol--glycerol-3-phosphate 3-phosphatidyltransferase, mitochondrial (PGS1, Q32NB8); Glycerol-3-phosphate acyltransferase 1, mitochondrial (GPAM, Q9HCL2); Glycerol-3-phosphate dehydrogenase [NAD(+)], cytoplasmic (GPD1, P21695); Phosphatidylglycerophosphatase and protein-tyrosine phosphatase 1 (PTPMT1, Q8WUK0); 1-acyl-sn-glycerol-3-phosphate acyltransferase epsilon (AGPAT5, Q9NUQ2)

Metabolites:
Anteisotridecanoyl-CoA; CDP-DG(a-13:0/i-13:0); CDP-DG(a-13:0/i-14:0); CL(a-13:0/i-13:0/a-13:0/i-14:0); Coenzyme A; Cytidine monophosphate; Cytidine triphosphate; Dihydroxyacetone phosphate; Glycerol 3-phosphate; Hydrogen Ion; Isotridecanoyl-CoA; LPA(a-13:0/0:0); NAD; NADH; PA(a-13:0/i-13:0); PG(a-13:0/i-13:0); PGP(a-13:0/i-13:0); Phosphate; Pyrophosphate; Water

Summary:
Cardiolipin (CL) is an important component of the inner mitochondrial membrane where it constitutes about 20% of the total lipid composition. It is essential for the optimal function of numerous enzymes that are involved in mitochondrial energy metabolism. (Wikipedia) Cardiolipin biosynthesis occurs mainly in the mitochondria, but there also exists an alternative synthesis route for CDP-diacylglycerol that takes place in the endoplasmic reticulum. This second route may supplement this pathway. All membrane-localized enzymes are coloured dark green in the image. First, dihydroxyacetone phosphate (or glycerone phosphate) from glycolysis is used by the cytosolic enzyme glycerol-3-phosphate dehydrogenase [NAD(+)] to synthesize sn-glycerol 3-phosphate. Second, the mitochondrial outer membrane enzyme glycerol-3-phosphate acyltransferase esterifies an acyl-group to the sn-1 position of sn-glycerol 3-phosphate to form 1-acyl-sn-glycerol 3-phosphate (lysophosphatidic acid or LPA). Third, the enzyme 1-acyl-sn-glycerol-3-phosphate acyltransferase converts LPA into phosphatidic acid (PA or 1,2-diacyl-sn-glycerol 3-phosphate) by esterifying an acyl-group to the sn-2 position of the glycerol backbone. PA is then transferred to the inner mitochondrial membrane to continue cardiolipin synthesis. Fourth, magnesium-dependent phosphatidate cytidylyltransferase catalyzes the conversion of PA into CDP-diacylglycerol. Fifth, CDP-diacylglycerol--glycerol-3-phosphate 3-phosphatidyltransferase synthesizes phosphatidylglycerophosphate (PGP). Sixth, phosphatidylglycerophosphatase and protein-tyrosine phosphatase dephosphorylates PGP to form phosphatidylglycerol (PG). Last, cardiolipin synthase catalyzes the synthesis of cardiolipin by transferring a phosphatidyl group from a second CDP-diacylglycerol to PG. It requires a divalent metal cation cofactor. Newly synthesized cardiolipins undergo remodeling, a process carried out by the enzyme tafazzin. A mutated tafazzin gene disrupts this post-synthetic remodeling and causes Barth syndrome (BTHS), an X-linked human disease (PMID: 16973164). BTHS patients seem to lack acyl specificity and consequently, many potential cardiolipin species can exist (PMID: 16226238).

References:
PMID 16678169, PMID 21173190, PMID 22409430, PMID 18238778, PMID 16460752, PMID 24549054, PMID 7772607, PMID 14702039, PMID 17974005